Cardiolipin Biosynthesis CL(18:1(11Z)/18:1(11Z)/22:6(4Z,7Z,10Z,13Z,16Z,19Z)/22:5(7Z,10Z,13Z,16Z,19Z)) (SMP0070500, PW071516)

Organism: Mus musculus
Category: Metabolic

Summary
Cardiolipin (CL) is an important component of the inner mitochondrial membrane where it constitutes about 20% of the total lipid composition. It is essential for the optimal function of numerous enzymes that are involved in mitochondrial energy metabolism (Wikipedia). Cardiolipin biosynthesis occurs mainly in the mitochondria, but there also exists an alternative synthesis route for CDP-diacylglycerol that takes place in the endoplasmic reticulum. This second route may supplement this pathway. All membrane-localized enzymes are coloured dark green in the image. First, dihydroxyacetone phosphate (or glycerone phosphate) from glycolysis is used by the cytosolic enzyme glycerol-3-phosphate dehydrogenase [NAD(+)] to synthesize sn-glycerol 3-phosphate. Second, the mitochondrial outer membrane enzyme glycerol-3-phosphate acyltransferase esterifies an acyl-group to the sn-1 position of sn-glycerol 3-phosphate to form 1-acyl-sn-glycerol 3-phosphate (lysophosphatidic acid or LPA). Third, the enzyme 1-acyl-sn-glycerol-3-phosphate acyltransferase converts LPA into phosphatidic acid (PA or 1,2-diacyl-sn-glycerol 3-phosphate) by esterifying an acyl-group to the sn-2 position of the glycerol backbone. PA is then transferred to the inner mitochondrial membrane to continue cardiolipin synthesis. Fourth, magnesium-dependent phosphatidate cytidylyltransferase catalyzes the conversion of PA into CDP-diacylglycerol. Fifth, CDP-diacylglycerol--glycerol-3-phosphate 3-phosphatidyltransferase synthesizes phosphatidylglycerophosphate (PGP). Sixth, phosphatidylglycerophosphatase and protein-tyrosine phosphatase dephosphorylates PGP to form phosphatidylglycerol (PG). Last, cardiolipin synthase catalyzes the synthesis of cardiolipin by transferring a phosphatidyl group from a second CDP-diacylglycerol to PG. It requires a divalent metal cation cofactor.

Reactions
1. NADH + Dihydroxyacetone phosphate + Hydrogen Ion => NAD + Glycerol 3-phosphate; catalyst: Glycerol-3-phosphate dehydrogenase [NAD(+)], cytoplasmic (Gpd1)
2. Glycerol 3-phosphate + cis-Vaccenoyl-CoA => Coenzyme A + LPA(18:1(11Z)/0:0); catalyst: Glycerol-3-phosphate acyltransferase 1, mitochondrial (Gpam)
3. LPA(18:1(11Z)/0:0) + cis-Vaccenoyl-CoA => Coenzyme A + PA(18:1(11Z)/18:1(11Z)); catalyst: 1-acyl-sn-glycerol-3-phosphate acyltransferase epsilon (Agpat5)
4. Transport: PA(18:1(11Z)/18:1(11Z)) [Mitochondrial Outer Membrane] => PA(18:1(11Z)/18:1(11Z)) [Mitochondrial Inner Membrane]
5. Cytidine triphosphate + PA(18:1(11Z)/18:1(11Z)) => Pyrophosphate + CDP-DG(18:1(11Z)/18:1(11Z)); catalyst: Phosphatidate cytidylyltransferase 2 (Cds2); EC 2.7.7.41
6. CDP-DG(18:1(11Z)/18:1(11Z)) + Glycerol 3-phosphate => Cytidine monophosphate + PGP(18:1(11Z)/18:1(11Z)); catalyst: CDP-diacylglycerol--glycerol-3-phosphate 3-phosphatidyltransferase, mitochondrial (Pgs1); EC 2.7.8.5
7. Water + PGP(18:1(11Z)/18:1(11Z)) => Phosphate + PG(18:1(11Z)/18:1(11Z)); catalyst: Phosphatidylglycerophosphatase and protein-tyrosine phosphatase 1 (Ptpmt1)
8. PG(18:1(11Z)/18:1(11Z)) + CDP-DG(22:6(4Z,7Z,10Z,13Z,16Z,19Z)/22:5(7Z,10Z,13Z,16Z,19Z)) => Cytidine monophosphate + CL(18:1(11Z)/18:1(11Z)/22:6(4Z,7Z,10Z,13Z,16Z,19Z)/22:5(7Z,10Z,13Z,16Z,19Z)); catalyst: Cardiolipin synthase (CMP-forming) (Crls1)

Linked pathways
Glycolysis via Dihydroxyacetone phosphate

Proteins
Glycerol-3-phosphate acyltransferase 1, mitochondrial (Gpam, Q61586); Phosphatidylglycerophosphatase and protein-tyrosine phosphatase 1 (Ptpmt1, Q66GT5); CDP-diacylglycerol--glycerol-3-phosphate 3-phosphatidyltransferase, mitochondrial (Pgs1, Q8BHF7); Phosphatidate cytidylyltransferase 2 (Cds2, Q99L43); 1-acyl-sn-glycerol-3-phosphate acyltransferase epsilon (Agpat5, Q9D1E8); Cardiolipin synthase (CMP-forming) (Crls1, Q80ZM8); Glycerol-3-phosphate dehydrogenase [NAD(+)], cytoplasmic (Gpd1, P13707)

Metabolites
CDP-DG(18:1(11Z)/18:1(11Z)); CDP-DG(22:6(4Z,7Z,10Z,13Z,16Z,19Z)/22:5(7Z,10Z,13Z,16Z,19Z)); CL(18:1(11Z)/18:1(11Z)/22:6(4Z,7Z,10Z,13Z,16Z,19Z)/22:5(7Z,10Z,13Z,16Z,19Z)); Coenzyme A; Cytidine monophosphate; Cytidine triphosphate; Dihydroxyacetone phosphate; Glycerol 3-phosphate; Hydrogen Ion; LPA(18:1(11Z)/0:0); NAD; NADH; PA(18:1(11Z)/18:1(11Z)); PG(18:1(11Z)/18:1(11Z)); PGP(18:1(11Z)/18:1(11Z)); Phosphate; Pyrophosphate; Water; cis-Vaccenoyl-CoA